Glutathione metabolism in an organism or community that the file does not name
Subsystem of 2014_05_23_models_and_deads (marichards/methanococcus), a genome-scale metabolic model of an organism or community that the file does not name. It holds 6 reactions and 6 genes.
The model file names no subsystems; reactions are grouped by the subsystem or pathway that their identifiers have in BiGG, VMH, KEGG or MetaCyc, so a group may be only a fragment of its pathway.

- H + NADPH + Oxidized_glutathione -> NADP + 2 GSH in the cytosol. glutathione:NADP+ oxidoreductase (EC 1.6.4.2, 1.8.1.7), encoded by mmp1332.
- H2O + GSH -> L-Glutamate + Cys-Gly in the cytosol. glutathione hydralase (periplasmic) (EC 2.3.2.2, 3.4.19.13), no gene assigned.
- H2O + Cys-Gly <-> Glycine + L-Cysteine in the cytosol. membrane alanyl aminopeptidase (EC 3.4.11.1, 3.4.11.2, 3.4.11.23), encoded by mmp1204 or mmp1444.
- ATP + Glycine + gamma-Glutamylcysteine -> H + Phosphate + ADP + GSH in the cytosol. gamma-L-Glutamyl-L-cysteine:glycine ligase (ADP-forming) (EC 6.3.2.3), encoded by mmp1600.
- ATP + L-Glutamate + L-Cysteine -> H + Phosphate + ADP + gamma-Glutamylcysteine in the cytosol. L-Glutamate:L-cysteine gamma-ligase (ADP-forming) (EC 6.3.2.2), encoded by mmp0437.
- NADP + D-threo-Isocitrate <-> CO2 + NADPH + 2-oxoglutarate in the cytosol. Isocitrate:NADP+ oxidoreductase (decarboxylating) (EC 1.1.1.42), encoded by mmp0880.

Genes: mmp1204, mmp1444, mmp1332, mmp1600, mmp0437, mmp0880